Phospholipid Biosynthesis CL(12:0/12:0/18:1(9Z)/28:1(9Z)) (PW757577)

Organism: Escherichia coli
Category: Metabolic

Summary:
Phospholipids are membrane components in E. coli. The major phospholipids of E. coli are phosphatidylethanolamine, phosphatidylglycerol and cardiolipin. All phospholipids contain sn-glycerol-3-phosphate esterified with fatty acids at the sn-1 and sn-2 positions. The reaction starts from a glycerone phosphate (dihydroxyacetone phosphate) produced in glycolysis. The glycerone phosphate is transformed to a sn-glycerol 3-phosphate (glycerol 3 phosphate) by NADPH driven glycerol-3-phosphate dehydrogenase. Sn-glycerol 3-phosphate is transformed to a 1-acyl-sn-glycerol 3-phosphate(1-oleyl-2-lyso-phosphatidate , 1-palmitoylglycerol 3-phosphate , 1-stearoyl-sn-glycerol 3-phosphate). This can be achieve by a sn-glycerol-3-phosphate 1-0-acyltransferase that interacts either with a long-chain acyl-CoA or with an acyl-[acp]. The 1-acyl-sn-glycerol 3-phosphate is transformed into a 1,2-diacyl-sn-glycerol 3-phosphate through a 1-acylglycerol-3-phosphate O-acyltransferase. This compound is then converted into a CPD-diacylglycerol through a CTP (phosphatidate cytididyltransferase. CPD-diacylglycerol can be transformed either to a L-1-phosphatidylserine or a L-1-phosphatidylglycerol-phosphate through a phosphatidylserine synthase or a phosphatidylglycerophosphate synthase respectively. The L-1-phosphatidylserine transforms into L-1-phosphatidylethanolamine through a phosphatidylserine decarboxylase, o the other hand L-1-phosphatidylglycerol-phosphate gets transformed into a L-1-phosphatidyl-glycerol through a phosphatidylglycerophosphatase. These 2 products combines produce a cardiolipin and a ethanolamine. The L-1 phosphatidyl-glycerol can also interact with cardiolipin synthase resulting in a glycerol and a cardiolipin.

References:
PMID 26443744